Triacylglycerol Degradation TG(18:2(9Z,12Z)/18:2(9Z,12Z)/22:1(13Z)) (SMP0013103, PW013967)

Organism: Arabidopsis thaliana
Category: Metabolite Pathway / Metabolic

Description
In higher plants, the primary seed storage reserve is triacylglycerol rather than carbohydrates. Thus, triacylglycerol degradation is an important pathway from which plants obtain energy for growth. First, triacylglycerol lipase, an enzyme localized to the oil body (storage vacuole) membrane, catalyzes the conversion of a triglyceride into a 1,2-diglyceride. Second, the predicted enzyme diglyceride lipase (coloured orange in the image) is theorized to catalyze the conversion of a 1,2-diglyceride iinto a 2-acylglycerol. Third, a 2-acylglycerol is spontaneously converted into a 1-monoglyceride. Fourth, acylhydrolase catalyzes the conversion of a 1-monoglyceride into glycerol. Fifth, glycerol kinase catalyzes the conversion of glycerol into glycerol 3-phosphate. Sixth, glycerol-3-phosphate dehydrogenase (coloured dark green in the image), localized to the mitochondrial inner membrane, catalyzes the conversion of glycerol 3-phosphate into glycerone phosphate.

Proteins
glycerol kinase (NHO1, Q9M8L4); acylhydrolase (DSEL, O49523); glycerol 3-phosphate transporter (?, Z0Z000); glycerol-3-phosphate dehydrogenase (SDP6, Q9SS48); diglyceride lipase (?, Z0Z000); triacylglycerol lipase (SDP1, Q9LZA6)

Metabolites
Adenosine diphosphate; Adenosine triphosphate; DG(18:2(9Z,12Z)/18:2(9Z,12Z)/0:0); Erucic acid; Glycerol; Glycerol 3-phosphate; Glycerone phosphate; Hydrogen Ion; Linoleic acid; MG(0:0/18:2(9Z,12Z)/0:0); MG(18:2(9Z,12Z)/0:0/0:0); TG(18:2(9Z,12Z)/18:2(9Z,12Z)/22:1(13Z)); Water; an electron-transfer quinone; electron-transfer quinol

Reactions
1. Water + TG(18:2(9Z,12Z)/18:2(9Z,12Z)/22:1(13Z)) => DG(18:2(9Z,12Z)/18:2(9Z,12Z)/0:0) + Hydrogen Ion + Erucic acid; catalyst: triacylglycerol lipase (SDP1); EC 3.1.1.3
2. DG(18:2(9Z,12Z)/18:2(9Z,12Z)/0:0) + Water => Linoleic acid + Hydrogen Ion + MG(0:0/18:2(9Z,12Z)/0:0); catalyst: diglyceride lipase (?); EC 3.1.1.34/3.1.1.79
3. MG(0:0/18:2(9Z,12Z)/0:0) => MG(18:2(9Z,12Z)/0:0/0:0); spontaneous
4. Water + MG(18:2(9Z,12Z)/0:0/0:0) => Glycerol + Linoleic acid + Hydrogen Ion; catalyst: acylhydrolase (DSEL); EC 3.1.1.23
5. Glycerol + Adenosine triphosphate <=> Adenosine diphosphate + Hydrogen Ion + Glycerol 3-phosphate; catalyst: glycerol kinase (NHO1); EC 2.7.1.30
6. Transport: Glycerol 3-phosphate [Cytosol] => Glycerol 3-phosphate [Mitochondrial Inner Membrane]; transporter: glycerol 3-phosphate transporter (?)
7. Glycerol 3-phosphate + an electron-transfer quinone => Glycerone phosphate + electron-transfer quinol; catalyst: glycerol-3-phosphate dehydrogenase (SDP6); EC 1.1.5.3

Linked pathways
diacylglycerol and triacylglycerol biosynthesis via TG(18:2(9Z,12Z)/18:2(9Z,12Z)/22:1(13Z))

References
PMID 22303259, PMID 21477884, PMID 14756771, PMID 12586344, PMID 11130712, PMID 27862469, PMID 11130713